EMBL GEMs Acidaminococcus fermentans DSM 20731: 4 hydroxyphenylacetate catabolism
Organism: Acidaminococcus fermentans DSM 20731
4 reactions and 1 gene.
The model file names no subsystems; reactions are grouped by the subsystem or pathway that their identifiers have in BiGG, VMH, KEGG or MetaCyc, so a group may be only a fragment of its pathway.

1. 4 hydroxyphenylacetate 3 monooxygenase FADH2, EC 1.14.14.9
   FADH2 + O2 + 4-Hydroxyphenylacetate => FAD + H2O + 3-4-Dihydroxyphenylacetate  (cytosol)

2. 3 4 dihydroxyphenylacetate 2 3 dioxygenase, EC 1.13.11.15
   O2 + 3-4-Dihydroxyphenylacetate => H+ + 2-Hydroxy-5-carboxymethylmuconate-Semialdehyde  (cytosol)

3. 5 carboxymethyl 2 hydroxymuconate delta isomerase, EC 5.3.3.10
   5-Carboxymethyl-2-hydroxymuconate => 5-Carboxy-2-oxohept-3-enedioate  (cytosol)

4. 5 carboxy 2 oxohept 3 enedioate decarboxylation
   H+ + 5-Carboxy-2-oxohept-3-enedioate => CO2 + 2-Hydroxyhepta-2-4-dienedioate  (cytosol)
   Genes: ACFER_RS03240